264.27 (emmamglass/PATHGENN): Pyrimidine metabolism
Organism: Francisella tularensis subsp. novicida
57 reactions and 40 genes.
The model file names no subsystems; reactions are grouped by the subsystem or pathway that their identifiers have in BiGG, VMH, KEGG or MetaCyc, so a group may be only a fragment of its pathway.
The model names genes by KEGG entries, such as ftu:FTT_0702. These are probably homologs, not this organism's own genes.

1. ITP:cytidine 5'-phosphotransferase, EC 2.7.1.48
   ITP + Cytidine ⇌ CMP + H+ + IDP  (cytosol)
   Genes: ftu:FTT_0702 or dva:DAD186_15460

2. ITP:uridine 5'-phosphotransferase, EC 2.7.1.48
   ITP + Uridine ⇌ IDP + H+ + UMP  (cytosol)
   Genes: ftu:FTT_0702 or dva:DAD186_15460

3. dUTP:uridine 5'-phosphotransferase, EC 2.7.1.48
   dUTP + Uridine ⇌ dUDP + H+ + UMP  (cytosol)
   Genes: ftu:FTT_0702 or dva:DAD186_15460

4. dGTP:uridine 5'-phosphotransferase, EC 2.7.1.48
   dGTP + Uridine ⇌ dGDP + H+ + UMP  (cytosol)
   Genes: ftu:FTT_0702 or dva:DAD186_15460

5. GTP:uridine 5'-phosphotransferase, EC 2.7.1.48
   GTP + Uridine ⇌ GDP + H+ + UMP  (cytosol)
   Genes: ftu:FTT_0702 or dva:DAD186_15460

6. UTP:uridine 5'-phosphotransferase, EC 2.7.1.48
   UTP + Uridine ⇌ UDP + H+ + UMP  (cytosol)
   Genes: ftu:FTT_0702 or dva:DAD186_15460

7. dCTP:uridine 5'-phosphotransferase, EC 2.7.1.48
   Uridine + dCTP ⇌ H+ + UMP + dCDP  (cytosol)
   Genes: ftu:FTT_0702 or dva:DAD186_15460

8. dTTP:uridine 5'-phosphotransferase, EC 2.7.1.48
   Uridine + TTP ⇌ H+ + UMP + dTDP  (cytosol)
   Genes: ftu:FTT_0702 or dva:DAD186_15460

9. ATP:uridine 5'-phosphotransferase, EC 2.7.1.48
   ATP + Uridine ⇌ ADP + H+ + UMP  (cytosol)
   Genes: ftu:FTT_0702 or dva:DAD186_15460

10. dATP:uridine 5'-phosphotransferase, EC 2.7.1.48
   dATP + Uridine ⇌ H+ + UMP + dADP  (cytosol)
   Genes: ftu:FTT_0702 or dva:DAD186_15460

11. Ump Kinase, EC 2.7.4.14, 2.7.4.22, 2.7.4.4
   ATP + H+ + UMP ⇌ ADP + UDP  (cytosol)
   Genes: ftn:FTN_0956 or ftu:FTT_0315

12. dATP:cytidine 5'-phosphotransferase, EC 2.7.1.48
   dATP + Cytidine ⇌ dADP + CMP + H+  (cytosol)
   Genes: ftu:FTT_0702 or dva:DAD186_15460

13. dTTP:cytidine 5'-phosphotransferase, EC 2.7.1.48
   TTP + Cytidine ⇌ dTDP + CMP + H+  (cytosol)
   Genes: ftu:FTT_0702 or dva:DAD186_15460

14. Dtdp Phosphotransferase, EC 2.7.4.6
   ATP + dTDP ⇌ ADP + TTP  (cytosol)
   Genes: ftl:FTL_1310

15. Thymidylate Kinase, EC 2.7.4.12, 2.7.4.13, 2.7.4.9
   ATP + H+ + dTMP ⇌ ADP + dTDP  (cytosol)
   Genes: ftn:FTN_1598

16. dCTP:cytidine 5'-phosphotransferase, EC 2.7.1.48
   dCTP + Cytidine ⇌ CMP + dCDP + H+  (cytosol)
   Genes: ftu:FTT_0702 or dva:DAD186_15460

17. Cytidylate Kinase, EC 2.7.4.14, 2.7.4.25
   dCMP + ATP + H+ ⇌ ADP + dCDP  (cytosol)
   Genes: ftn:FTN_0956

18. 2'-Deoxycytidine diphosphate:oxidized-thioredoxin 2'-oxidoreductase, EC 1.17.4.1
   CDP + trdrd ⇌ H2O + dCDP + trdox  (cytosol)
   Genes: wpi:WP0020 or ftn:FTN_0981

19. Dcdp Phosphotransferase, EC 2.7.4.6
   ATP + dCDP ⇌ ADP + dCTP  (cytosol)
   Genes: ftl:FTL_1310

20. Dctp Deaminase, EC 3.5.4.13
   H2O + H+ + dCTP ⇌ NH3 + dUTP  (cytosol)
   Genes: ftu:FTT_0993c

21. dUTP:cytidine 5'-phosphotransferase, EC 2.7.1.48
   dUTP + Cytidine ⇌ CMP + H+ + dUDP  (cytosol)
   Genes: ftu:FTT_0702 or dva:DAD186_15460

22. 2'-Deoxyuridine 5'-diphosphate:oxidized-thioredoxin, EC 1.17.4.1
   UDP + trdrd ⇌ H2O + dUDP + trdox  (cytosol)
   Genes: wpi:WP0020 or ftn:FTN_0981

23. Dudp Phosphotransferase, EC 2.7.4.6
   ATP + dUDP ⇌ ADP + dUTP  (cytosol)
   Genes: ftl:FTL_1310

24. Dutp Pyrophosphatase, EC 3.6.1.19, 3.6.1.23
   H2O + dUTP → dUMP + PPi + 2 H+  (cytosol)
   Genes: cst:CLOST_0588 or ftu:FTT_0319 or pbq:C3V37_07720 or ftd:AS84_1032

25. 5,10-Methylenetetrahydrofolate:dUMP C-methyltransferase, EC 2.1.1.45
   5-10-Methylenetetrahydrofolate + dUMP → dTMP + Dihydrofolate  (cytosol)
   Genes: ftw:FTW_0717

26. ATP:thymidine 5'-phosphotransferase, EC 2.7.1.21
   Thymidine + ATP ⇌ dTMP + ADP + H+  (cytosol)
   Genes: ftl:FTL_0890

27. ATP:deoxyuridine 5'-phosphotransferase, EC 2.7.1.21
   ATP + Deoxyuridine ⇌ ADP + H+ + dUMP  (cytosol)
   Genes: ftl:FTL_0890

28. ATP:dUMP phosphotransferase, EC 2.7.4.4, 2.7.4.9
   ATP + H+ + dUMP ⇌ ADP + dUDP  (cytosol)
   Genes: ftn:FTN_1598

29. Thioredoxin Reductase (Nadph), EC 1.6.4.5, 1.8.1.9
   trdox + NADPH + H+ ⇌ trdrd + NADP  (cytosol)
   Genes: mkn:MKAN_27165 or ftd:AS84_97 or gfo:GFO_0376 or cthm:CFE_1006 or haly:HYG82_07210

30. dGTP:cytidine 5'-phosphotransferase, EC 2.7.1.48
   dGTP + Cytidine ⇌ CMP + H+ + dGDP  (cytosol)
   Genes: ftu:FTT_0702 or dva:DAD186_15460

31. ATP:cytidine 5'-phosphotransferase, EC 2.7.1.-, 2.7.1.213, 2.7.1.48
   ATP + Cytidine ⇌ ADP + CMP + H+  (cytosol)
   Genes: ftu:FTT_0702 or dva:DAD186_15460

32. GTP:cytidine 5'-phosphotransferase, EC 2.7.1.-, 2.7.1.48
   GTP + Cytidine ⇌ GDP + CMP + H+  (cytosol)
   Genes: ftu:FTT_0702 or dva:DAD186_15460

33. CARBPSYN-RXN, EC 6.3.5.5
   H2CO3 + H2O + 2 ATP + L-Glutamine → Carbamoylphosphate + 2 ADP + Phosphate + L-Glutamate + 2 H+  (cytosol)
   Genes: ftd:AS84_676 or haxi:HAALTHF_04080n or sje:AAV35_002525 or ftu:FTT_1664

34. ASPCARBTRANS-RXN, EC 2.1.3.2
   L-Aspartate + Carbamoylphosphate → Phosphate + H+ + N-Carbamoyl-L-aspartate  (cytosol)
   Genes: ftu:FTT_1665

35. Dihydroorotase, EC 3.5.2.3
   N-Carbamoyl-L-aspartate + H+ ⇌ S-Dihydroorotate + H2O  (cytosol)
   Genes: ftd:AS84_673

36. (S)-Dihydroorotate:Nad+ Oxidoreductase, EC 1.3.1.14, 1.3.3.2
   NAD + S-Dihydroorotate ⇌ NADH + H+ + Orotate  (cytosol)
   Genes: mhaz:BHR79_06370 or tac:Ta0404

37. OPRT, EC 2.4.2.10
   Orotidylic acid + PPi + H+ ⇌ Orotate + PRPP  (cytosol)
   Genes: ftn:FTN_0529

38. UMP diphosphorylase, EC 2.4.2.9
   Uracil + PRPP → PPi + H+ + UMP  (cytosol)
   Genes: ftu:FTT_0716

39. (S)-dihydroorotate:quinone oxidoreductase, EC 1.3.5.2
   Chinone + S-Dihydroorotate ⇌ Quinol + Orotate  (cytosol)
   Genes: fcf:FNFX1_0044

40. Deoxycytidine aminohydrolase, EC 3.5.4.14, 3.5.4.5
   Deoxycytidine + H2O + H+ ⇌ Deoxyuridine + NH3  (cytosol)
   Genes: ftu:FTT_1327

41. deoxyuridine:orthophosphate 2-deoxy-D-ribosyltransferase, EC 2.4.2.1, 2.4.2.23, 2.4.2.3
   Phosphate + Deoxyuridine ⇌ Uracil + deoxyribose-1-phosphate  (cytosol)
   Genes: ftw:FTW_1473 or ftu:FTT_1326

42. Uridine:Phosphate Alpha-D-Ribosyltransferase, EC 2.4.2.2, 2.4.2.3
   Phosphate + Uridine ⇌ Uracil + Ribose 1-phosphate  (cytosol)
   Genes: ftu:FTT_1326

43. Cytidine Deaminase, EC 3.5.4.5
   H2O + H+ + Cytidine ⇌ NH3 + Uridine  (cytosol)
   Genes: ftu:FTT_1327

44. 3-Hydroxypropionate:Nadp+ Oxidoreductase, EC 1.1.1.-, 1.1.1.298
   Hydracrylic acid + NADP ⇌ 3-Oxopropanoate + NADPH + H+  (cytosol)
   Genes: rti:DC20_03130

45. Cytidylate Kinase, EC 2.7.4.14, 2.7.4.25
   ATP + CMP + H+ ⇌ CDP + ADP  (cytosol)
   Genes: ftn:FTN_0956

46. ATP:CDP phosphotransferase, EC 2.7.4.6
   ATP + CDP ⇌ ADP + CTP  (cytosol)
   Genes: ftl:FTL_1310

47. CTP aminohydrolase, EC 3.5.4.13
   H2O + CTP + H+ ⇌ NH3 + UTP  (cytosol)
   Genes: ftu:FTT_0993c

48. UTP:cytidine 5'-phosphotransferase, EC 2.7.1.48
   UTP + Cytidine ⇌ UDP + CMP + H+  (cytosol)
   Genes: ftu:FTT_0702 or dva:DAD186_15460

49. ATP:UDP phosphotransferase, EC 2.7.4.6
   ATP + UDP ⇌ ADP + UTP  (cytosol)
   Genes: ftl:FTL_1310

50. CTP synthase, EC 6.3.4.2
   H2O + ATP + L-Glutamine + UTP → ADP + Phosphate + L-Glutamate + CTP + 2 H+  (cytosol)
   Genes: ftu:FTT_0374c

51. Utp:Ammonia Ligase (Adp-Forming), EC 6.3.4.2
   ATP + NH3 + UTP → ADP + Phosphate + CTP + 2 H+  (cytosol)
   Genes: ftu:FTT_0374c

52. ODCase, EC 4.1.1.23
   H+ + Orotidylic acid → CO2 + UMP  (cytosol)
   Genes: ftn:FTN_0035

53. Atp:2'-Deoxy-5-Hydroxymethylcytidine-5'-Diphosphate Phosphotransferase, EC 2.7.4.6
   2'-Deoxy-5-hydroxymethylcytidine-5'-diphosphate + ATP ⇌ 2'-Deoxy-5-hydroxymethylcytidine-5'-triphosphate + ADP  (cytosol)
   Genes: ftl:FTL_1310

54. P1,P4-Bis(5'-Uridyl)-Tetraphosphate Uridylohydrolase, EC 3.6.1.17
   UppppU + H2O → UTP + H+ + UMP  (cytosol)
   Genes: bdc:DOE51_10590

55. (Z)-3-ureidoacrylate-peracid amidohydrolase, EC 3.5.1.-, 3.5.1.110
   (2Z)-3-(carbamoylamino)prop-2-eneperoxoic acid + H2O ⇌ (2Z)-3-aminoprop-2-eneperoxoic acid + H+ + Carbamate  (cytosol)
   Genes: pds:CAY62_05685

56. Ureidoacrylate Amidohydrolase, EC 3.5.1.110
   (2Z)-3-(carbamoylamino)prop-2-enoate + H2O → (2Z)-3-aminoprop-2-enoate + H+ + Carbamate  (cytosol)
   Genes: pds:CAY62_05685

57. Cytidine-5'-Monophosphate Phosphoribohydrolase, EC 3.2.2.10
   H2O + CMP ⇌ Cytosine + alpha-D-Ribose 5-phosphate  (cytosol)
   Genes: prr:AT705_21860